Arginine and proline metabolism in Holdemania filiformis DSM 12042
Subsystem of . (ModelSEED/MicrobiomeNotebooks), a genome-scale metabolic model of Holdemania filiformis DSM 12042. It holds 14 reactions and 26 genes.
The model file names no subsystems; reactions are grouped by the subsystem or pathway that their identifiers have in BiGG, VMH, KEGG or MetaCyc, so a group may be only a fragment of its pathway.

reaction | equation | compartment | EC | gene rule | PMID
rxn00192_c0: Acetyl-CoA:L-glutamate N-acetyltransferase | Acetyl-CoA + L-Glutamate → CoA + H+ + N-Acetyl-L-glutamate | cytosol | 2.3.1.1 | DKNBGD_00770 or DKNBGD_02030 or DKNBGD_04035 or DKNBGD_04930 or DKNBGD_06045 or DKNBGD_06920 or DKNBGD_07980 or DKNBGD_08995 or DKNBGD_09590 or DKNBGD_09785 or DKNBGD_10245 or DKNBGD_11275 or DKNBGD_12285 or DKNBGD_12375 or DKNBGD_13415 or DKNBGD_13620 or DKNBGD_14205 or DKNBGD_14520 or DKNBGD_15385 or DKNBGD_15905 or DKNBGD_16050 or DKNBGD_16820 or DKNBGD_17925 | -
rxn00931_c0: L-Proline:NADP+ 5-oxidoreductase | NADP + L-Proline ⇌ NADPH + 2 H+ + 1-Pyrroline-5-carboxylate | cytosol | 1.5.1.2 | DKNBGD_01870 | -
rxn00929_c0: L-Proline:NAD+ 5-oxidoreductase | NAD + L-Proline ⇌ NADH + 2 H+ + 1-Pyrroline-5-carboxylate | cytosol | 1.5.1.2 | DKNBGD_01870 | -
rxn00469_c0: N2-Acetyl-L-ornithine amidohydrolase | H2O + N-Acetylornithine ⇌ Acetate + Ornithine | cytosol | 3.5.1.14, 3.5.1.16 | DKNBGD_15270 | -
rxn15972_c0: N-acetyl-L-citrulline amidohydrolase | H2O + N-Acetyl-L-citrulline ⇌ Acetate + Citrulline | cytosol | 3.5.1.16 | DKNBGD_15270 | -
rxn00470_c0: L-ornithine carboxy-lyase (putrescine-forming) | Ornithine + H+ → CO2 + Putrescine | cytosol | 4.1.1.17 | - | -
rxn01019_c0: Carbamoyl-phosphate:L-ornithine carbamoyltransferase | Ornithine + Carbamoylphosphate → Phosphate + H+ + Citrulline | cytosol | 2.1.3.3 | - | -
rxn01459_c0: 4-Aminobutyraldehyde:NAD+ oxidoreductase | H2O + NADP + 4-Aminobutanal → NADPH + 2 H+ + GABA | cytosol | 1.2.1.3 | DKNBGD_16900 | -
rxn01851_c0: 4-aminobutanal:NAD+ 1-oxidoreductase | H2O + NAD + 4-Aminobutanal → NADH + 2 H+ + GABA | cytosol | 1.2.1.-, 1.2.1.19, 1.2.1.3 | DKNBGD_16900 | -
rxn05129_c0: rxn05129 | Phosphocreatine → Phosphate + Creatinine | cytosol | - | - | -
rxn00179_c0: ATP:L-glutamate 5-phosphotransferase | ATP + L-Glutamate → L-Glutamyl 5-phosphate + ADP | cytosol | 2.7.2.11 | - | -
rxn02373_c0: L-glutamate-5-semialdehyde:NADP+ 5-oxidoreductase (phosphorylating) | NADPH + H+ + L-Glutamyl 5-phosphate → NADP + Phosphate + L-Glutamate5-semialdehyde | cytosol | 1.2.1.41 | - | -
rxn02374_c0: L-glutamate 5-semialdehyde dehydratase (spontaneous) | L-Glutamate5-semialdehyde → H2O + H+ + 1-Pyrroline-5-carboxylate | cytosol | - | - | -
rxn00467_c0: L-Ornithine:2-oxo-acid aminotransferase | L-Glutamate + L-Glutamate5-semialdehyde → 2-Oxoglutarate + Ornithine | cytosol | 2.6.1.13 | - | -